Nitrotoluene degradation in Francisella tularensis subsp. tularensis WY96-3418
Subsystem of 418136.12 (emmamglass/PATHGENN), a genome-scale metabolic model of Francisella tularensis subsp. tularensis WY96-3418. It holds 3 reactions and 1 gene.
The model file names no subsystems; reactions are grouped by the subsystem or pathway that their identifiers have in BiGG, VMH, KEGG or MetaCyc, so a group may be only a fragment of its pathway.
Identifiers like ftw:FTW_1781 are KEGG genes, often of other species, which seem to stand in for this genome's matching genes.

1. rxn07804 (rxn07804_c), EC 1.-.-.-
   Trinitrotoluene + 2 NADPH + 2 H+ <=> 4-Hydroxylamino-2,6-dinitrotoluene + H2O + 2 NADP  (cytosol)
   Genes: ftw:FTW_1781

2. rxn07807 (rxn07807_c), EC 1.-.-.-
   2 NADH + 2 H+ + Trinitrotoluene <=> H2O + 2 NAD + 4-Hydroxylamino-2,6-dinitrotoluene  (cytosol)
   Genes: ftw:FTW_1781

3. rxn07832 (rxn07832_c), EC 1.-.-.-
   2 NADH + 2 H+ + Trinitrotoluene <=> 2-Hydroxylamino-4,6-dinitrotoluene + H2O + 2 NAD  (cytosol)
   Genes: ftw:FTW_1781